blankName (saracardoso/Metabolic_Models): Dietary fiber binding
Organism: Homo sapiens
12 reactions.

1. Binding of Betaglucans with Glycocholate (MAR06867)
   glycocholate + Beta-Glucans => Beta Glucan-Glycocholate Complex  (extracellular)
   Evidence: PMID 19119839, 19337540, 17251929 Closed in the default model.

2. Binding of Betaglucans with Taurocholate (MAR06868)
   taurocholate + Beta-Glucans => Beta Glucan-Taurocholic Acid Complex  (extracellular)
   Evidence: PMID 19119839, 19337540, 17251929 Closed in the default model.

3. Binding of Betaglucans with Taurodeoxycholate (MAR06869)
   Beta-Glucans + taurodeoxycholate => Beta Glucan-Taurodeoxycholic Acid Complex  (extracellular)
   Evidence: PMID 19119839, 19337540, 17251929 Closed in the default model.

4. Binding of Guar Gums with Deoxyxholic Acid (MAR06919)
   3alpha,12alpha-dihydroxy-5beta-cholanate + Gums => Guar Gum-Deoxyxholic Acid Complex  (extracellular)
   Evidence: PMID 21611850, 7825524 Closed in the default model.

5. Binding of Guar Gums with Glycocholate (MAR06920)
   glycocholate + Gums => Guar Gum-Glycocholate Complex  (extracellular)
   Evidence: PMID 21611850, 7825524 Closed in the default model.

6. Binding of Guar Gums with Taurocholate (MAR06922)
   taurocholate + Gums => Guar Gum-Taurocholic Acid Complex  (extracellular)
   Evidence: PMID 21611850, 7825524 Closed in the default model.

7. Binding of Pectins with Deoxycholic Acid (MAR07159)
   H+ + 3alpha,12alpha-dihydroxy-5beta-cholanate + Pectin => Pectin-Deoxycholic Acid Complex  (extracellular)
   Evidence: PMID 16925468, 12537466, 9808647 Closed in the default model.

8. Binding of Pectins with Glycocholate (MAR07176)
   glycocholate + H+ + Pectin => Pectin-Glycocholate Complex  (extracellular)
   Evidence: PMID 16925468, 12537466, 9808647 Closed in the default model.

9. Binding of Pectins with Taurocholate (MAR07177)
   H+ + taurocholate + Pectin => Pectin-Taurocholic Acid Complex  (extracellular)
   Evidence: PMID 16925468, 12537466, 9808647 Closed in the default model.

10. Binding of Psyllium with Glycocholate (MAR07195)
   glycocholate + Psyllium => Psillium-Glycocholic Acid Complex  (extracellular) Closed in the default model.

11. Binding of Psyllium with Taurocholate (MAR07255)
   taurocholate + Psyllium => Psyllium-Taurocholic Acid Complex  (extracellular) Closed in the default model.

12. Binding of Psyllium with Taurodeoxycholate (MAR07439)
   taurodeoxycholate + Psyllium => Psyllium-Taurodeoxycholic Acid Complex  (extracellular) Closed in the default model.